Thiamine metabolism - Burkholderia thailandensis 2002721643
KEGG pathway bthl00730
Organism: Burkholderia thailandensis 2002721643 (Prokaryotes > Bacteria > Betaproteobacteria > Burkholderia)
The steps and any description are KEGG's general ones. This genome's genes are matched to them by orthology.
Class: Metabolism > Metabolism of cofactors and vitamins

Thiamine salvage pathway, HMP/HET => TMP (module M00899, complete in this genome)
Step 1: 5-(2-Hydroxyethyl)-4-methylthiazole => 4-Methyl-5-(2-phosphooxyethyl)thiazole. ATP + 5-(2-Hydroxyethyl)-4-methylthiazole <=> ADP + 4-Methyl-5-(2-phosphooxyethyl)thiazole (R04448, EC 2.7.1.50). Catalysed by hydroxyethylthiazole kinase: BG87_4012.
Step 2: New starting compound: 4-Amino-5-hydroxymethyl-2-methylpyrimidine => 4-Amino-2-methyl-5-(phosphooxymethyl)pyrimidine. ATP + 4-Amino-5-hydroxymethyl-2-methylpyrimidine <=> ADP + 4-Amino-2-methyl-5-(phosphooxymethyl)pyrimidine (R03471, EC 2.7.1.49). Catalysed by hydroxymethylpyrimidine/phosphomethylpyrimidine kinase: BG87_1358, thiD (BG87_1914), thiD (BG87_4046).
Step 3: 4-Amino-2-methyl-5-(phosphooxymethyl)pyrimidine => 4-Amino-5-hydroxymethyl-2-methylpyrimidine diphosphate. ATP + 4-Amino-2-methyl-5-(phosphooxymethyl)pyrimidine <=> ADP + 4-Amino-5-hydroxymethyl-2-methylpyrimidine diphosphate (R04509, EC 2.7.4.7). Catalysed by hydroxymethylpyrimidine/phosphomethylpyrimidine kinase: BG87_1358, thiD.
Step 4: 4-Amino-5-hydroxymethyl-2-methylpyrimidine diphosphate + 4-Methyl-5-(2-phosphooxyethyl)thiazole => Thiamin monophosphate. 4-Amino-5-hydroxymethyl-2-methylpyrimidine diphosphate + 4-Methyl-5-(2-phosphooxyethyl)thiazole <=> Diphosphate + Thiamin monophosphate (R03223, EC 2.5.1.3). Catalysed by thiamine-phosphate pyrophosphorylase: BG87_5710, thiE (BG87_881).

Thiamine biosynthesis, prokaryotes, AIR (+ DXP/glycine) => TMP/TPP (module M00895, partly present)
Step 1: Sulfur-carrier protein => Adenylyl-[sulfur-carrier protein]. Reaction R07459. No gene is listed for this step.
Step 2: Adenylyl-[sulfur-carrier protein] => Thiocarboxy-[sulfur-carrier protein]. Reaction R07461. No gene is listed for this step.
Step 3: New starting compound: Glycine => Iminoglycine. Glycine + Oxygen <=> Iminoglycine + Hydrogen peroxide (R07463, EC 1.4.3.19). Catalysed by glycine oxidase: BG87_878.
Step 4: 1-Deoxy-D-xylulose 5-phosphate + Iminoglycine + Thiocarboxy-[sulfur-carrier protein] => 2-[(2R,5Z)-2-Carboxy-4-methylthiazol-5(2H)-ylidene]ethyl phosphate. 1-Deoxy-D-xylulose 5-phosphate + Iminoglycine + Thiocarboxy-[sulfur-carrier protein] <=> 2-[(2R,5Z)-2-Carboxy-4-methylthiazol-5(2H)-ylidene]ethyl phosphate + Sulfur-carrier protein + 2 H2O (R10247, EC 2.8.1.10). Catalysed by thiazole synthase: BG87_880.
Step 5: 2-[(2R,5Z)-2-Carboxy-4-methylthiazol-5(2H)-ylidene]ethyl phosphate => 2-(2-Carboxy-4-methylthiazol-5-yl)ethyl phosphate. Reaction R09977. No gene is listed for this step.
Step 6: New starting compound: Aminoimidazole ribotide => 4-Amino-2-methyl-5-(phosphooxymethyl)pyrimidine. Aminoimidazole ribotide + S-Adenosyl-L-methionine <=> 4-Amino-2-methyl-5-(phosphooxymethyl)pyrimidine + 5'-Deoxyadenosine + L-Methionine + Formate + CO (R03472, EC 4.1.99.17). Catalysed by phosphomethylpyrimidine synthase: thiC (BG87_2743).
Step 7: 4-Amino-2-methyl-5-(phosphooxymethyl)pyrimidine => 4-Amino-5-hydroxymethyl-2-methylpyrimidine diphosphate. Reaction R04509 (BG87_1358, thiD), as in step 3 of module M00899.
Step 8: 4-Amino-5-hydroxymethyl-2-methylpyrimidine diphosphate + 2-(2-Carboxy-4-methylthiazol-5-yl)ethyl phosphate => Thiamin monophosphate. 4-Amino-5-hydroxymethyl-2-methylpyrimidine diphosphate + 2-(2-Carboxy-4-methylthiazol-5-yl)ethyl phosphate <=> Thiamin monophosphate + Diphosphate + CO2 (R10712, EC 2.5.1.3). Catalysed by thiamine-phosphate pyrophosphorylase: BG87_5710, thiE.
Step 9: Thiamin monophosphate => Thiamin diphosphate. ATP + Thiamin monophosphate <=> ADP + Thiamin diphosphate (R00617, EC 2.7.4.16). Catalysed by thiamine-monophosphate kinase: thiL (BG87_1079).

Further reactions
Thiamin monophosphate => Thiamine. Thiamin monophosphate + H2O <=> Thiamine + Orthophosphate (R02135, EC 3.1.3.1, 3.1.3.100). Catalysed by alkaline phosphatase: BG87_209, BG87_210; ribosome biogenesis GTPase / thiamine phosphate phosphatase: rsgA (BG87_1568).
Thiamin diphosphate => Thiamin monophosphate. Thiamin diphosphate + H2O <=> Thiamin monophosphate + Orthophosphate (R00615, EC 3.6.1.-). Catalysed by ribosome biogenesis GTPase / thiamine phosphate phosphatase: rsgA.
Thiamin diphosphate => Thiamin triphosphate. Thiamin diphosphate + ADP <=> Thiamin triphosphate + AMP (R11319, EC 2.7.4.3). Catalysed by adenylate kinase: adk (BG87_3157).
Thiamine => 5-(2-Hydroxyethyl)-4-methylthiazole. Thiamine + Pyridine <=> Heteropyrithiamine + 5-(2-Hydroxyethyl)-4-methylthiazole (R02863, EC 2.5.1.2). Catalysed by thiamine pyridinylase: BG87_4047.
D-Glyceraldehyde 3-phosphate + Pyruvate => 1-Deoxy-D-xylulose 5-phosphate. Pyruvate + D-Glyceraldehyde 3-phosphate <=> 1-Deoxy-D-xylulose 5-phosphate + CO2 (R05636, EC 2.2.1.7). Catalysed by 1-deoxy-D-xylulose-5-phosphate synthase: dxs (BG87_3362).
[Enzyme]-cysteine + L-Cysteine => [Enzyme]-S-sulfanylcysteine. [Enzyme]-cysteine + L-Cysteine <=> [Enzyme]-S-sulfanylcysteine + L-Alanine (R07460, EC 2.8.1.7). Catalysed by cysteine desulfurase: iscS (BG87_1780).

Modules complete in this genome
Thiamine salvage pathway, HMP/HET => TMP (M00899)
